Glycerolipid metabolism in Klebsiella pneumoniae (strain 342)
Subsystem of Path2Models BMID000000141308, a genome-scale metabolic model of Klebsiella pneumoniae (strain 342). It holds 15 reactions and 45 genes.
The model assigns no subsystems; reactions are grouped by the KEGG pathway of their KEGG reaction, so a group may be only a fragment of its pathway. Arrows are two-way because the pipeline did not curate directions.

- H(+) + 3-phospho-D-glycerate + ADP <-> D-glycerate + ATP in the intracellular. ATP:(R)-glycerate 3-phosphotransferase (EC 2.7.1.31), encoded by KPK_0574 or KPK_0993 or MetaCyc_GI0B_994_MONOMER or MetaCyc_GI0B_574_MONOMER. KEGG R01514.
- H2O + D-glyceraldehyde + NAD(+) <-> 2 H(+) + NADH(2-) + D-glycerate in the intracellular. D-Glyceraldehyde:NAD+ oxidoreductase (EC 1.2.1.3), encoded by KPK_1140 or MetaCyc_GI0B_4851_MONOMER. KEGG R01752.
- H(+) + NADH(2-) + glycerone <-> NAD(+) + alditol in the intracellular. glycerol:NAD+ 2-oxidoreductase (EC 1.1.1.1, 1.1.1.14, 1.1.1.287, 1.1.1.6, 1.1.99.22), encoded by KPK_0620 or KPK_1827 or KPK_5440 or MetaCyc_GI0B_1828_MONOMER or MetaCyc_GI0B_620_MONOMER or MetaCyc_GI0B_5441_MONOMER. KEGG R01034.
- H(+) + sn-glycerol 3-phosphate(2-) + ADP <-> ATP + alditol in the intracellular. ATP:glycerol 3-phosphotransferase (EC 2.7.1.30), encoded by KPK_0085 or KPK_3981 or MetaCyc_GI0B_3982_MONOMER or MetaCyc_GI0B_85_MONOMER. KEGG R00847.
- alditol <-> 3-hydroxypropanal + H2O in the intracellular. glycerol hydro-lyase (3-hydroxypropanal-forming) (EC 4.2.1.30), encoded by KPK_0626 or KPK_0627 or KPK_0628 or MetaCyc_GI0B_628_MONOMER or MetaCyc_GI0B_626_MONOMER or MetaCyc_GI0B_627_MONOMER or MetaCyc_GI0B_911_MONOMER. KEGG R01047.
- H(+) + NADH(2-) + 3-hydroxypropanal <-> propane-1,3-diol + NAD(+) in the intracellular. propane-1,3-diol:NAD+ 1-oxidoreductase (EC 1.1.1.202), encoded by KPK_0624 or MetaCyc_GI0B_624_MONOMER. KEGG R03119.
- H(+) + glycerone + NADPH <-> NADP(+) + alditol in the intracellular. glycerol:NADP+ 2-oxidoreductase (glycerone-forming) (EC 1.1.1.-, 1.1.1.156), encoded by KPK_0620 or KPK_1827 or KPK_5440. KEGG R01039.
- H2O + sn-glycerol 3-phosphate(2-) <-> alditol + phosphate in the intracellular. sn-glycerol-3-phosphate phosphohydrolase (EC 3.1.3.21), encoded by KPK_0085 or KPK_3981. KEGG R00841.
- H(+) + ADP + glycerone phosphate <-> ATP + glycerone in the intracellular. ATP:glycerone phosphotransferase (EC 2.7.1.29), encoded by KPK_0615 or KPK_0617 or KPK_0618 or MetaCyc_GI0B_616_MONOMER or MetaCyc_GI0B_617_MONOMER or MetaCyc_GI0B_618_MONOMER or MetaCyc_GI0B_615_MONOMER. KEGG R01011.
- 3-[alpha-D-galactosyl-(1->6)-beta-D-galactosyl]-1,2-diacyl-sn-glycerol + H2O <-> D-galactopyranose + 1,2-diacyl-3-beta-D-galactosyl-sn-glycerol in the intracellular. Digalactosyl-diacylglycerol galactohydrolase (EC 3.2.1.22), encoded by KPK_5162 or KPK_5478. KEGG R04470.
- a 1,2-diacylglycerol-3-phosphate + CoA <-> 1-acyl-sn-glycerol 3-phosphate + acyl-CoA in the intracellular. acyl-CoA:1-acyl-sn-glycerol-3-phosphate 2-O-acyltransferase (EC 2.3.1.51), encoded by KPK_0686 or MetaCyc_GI0B_686_MONOMER. KEGG R02241.
- CoA + 1-acyl-sn-glycerol 3-phosphate <-> acyl-CoA + sn-glycerol 3-phosphate(2-) in the intracellular. acyl-CoA:sn-glycerol-3-phosphate 1-O-acyltransferase (EC 2.3.1.15), encoded by KPK_0657 or KPK_3468 or KPK_5247 or MetaCyc_GI0B_657_MONOMER or MetaCyc_GI0B_3469_MONOMER or MetaCyc_GI0B_5248_MONOMER. KEGG R00851.
- Diglucosyl-diacylglycerol + sn-glycerol 3-phosphate(2-) <-> Glycerophosphoglycoglycerolipid + 1,2-diacyl-sn-glycerol in the intracellular. Phosphatidylglycerol:membrane-derived-oligosaccharide-D-glucose glycerophosphotransferase (EC 2.7.8.20), encoded by KPK_4805. KEGG R05081.
- H(+) + a 1,2-diacylglycerol-3-phosphate + ADP <-> ATP + 1,2-diacyl-sn-glycerol in the intracellular. ATP:1,2-diacylglycerol 3-phosphotransferase (EC 2.7.1.107), encoded by KPK_5246 or MetaCyc_GI0B_5247_MONOMER. KEGG R02240.
- 1,2-diacyl-sn-glycerol + phosphate <-> a 1,2-diacylglycerol-3-phosphate + H2O in the intracellular. 1,2-diacyl-sn-glycerol 3-phosphate phosphohydrolase (EC 3.1.3.4, 3.1.3.81), encoded by KPK_5246. KEGG R02239.

Genes: KPK_0574, KPK_0993, MetaCyc_GI0B_994_MONOMER, MetaCyc_GI0B_574_MONOMER, KPK_0686, MetaCyc_GI0B_686_MONOMER, KPK_0657, KPK_3468, KPK_5247, MetaCyc_GI0B_657_MONOMER, MetaCyc_GI0B_3469_MONOMER, MetaCyc_GI0B_5248_MONOMER, KPK_0615, KPK_0617, KPK_0618, MetaCyc_GI0B_616_MONOMER, MetaCyc_GI0B_617_MONOMER, MetaCyc_GI0B_618_MONOMER, MetaCyc_GI0B_615_MONOMER, KPK_0085, KPK_3981, MetaCyc_GI0B_3982_MONOMER, MetaCyc_GI0B_85_MONOMER, KPK_0620, KPK_1827, KPK_5440, MetaCyc_GI0B_1828_MONOMER, MetaCyc_GI0B_620_MONOMER, MetaCyc_GI0B_5441_MONOMER, KPK_0624, MetaCyc_GI0B_624_MONOMER, KPK_1140, MetaCyc_GI0B_4851_MONOMER, KPK_0626, KPK_0627, KPK_0628, MetaCyc_GI0B_628_MONOMER, MetaCyc_GI0B_626_MONOMER, MetaCyc_GI0B_627_MONOMER, MetaCyc_GI0B_911_MONOMER, KPK_5162, KPK_5478, KPK_4805, KPK_5246, MetaCyc_GI0B_5247_MONOMER